Reactions with no subsystem in Enterococcus faecalis E99
Subsystem of AGORA2 Enterococcus faecalis E99, a genome-scale metabolic model of Enterococcus faecalis E99, version 2.01. It holds 11 reactions and 10 genes.

1. ATP synthase (four protons for one ATP) (ATPS4), EC 3.6.3.14
   ADP [cytosol] + 4 H+ [extracellular space] + phosphate [cytosol] -> ATP [cytosol] + H2O [cytosol] + 3 H+ [cytosol]
   Genes: WM9_RS17650 and unknown gene and WM9_RS17635 and WM9_RS17630 and unknown gene and WM9_RS17645 and unknown gene and WM9_RS17640 and unknown gene

2. cytochrome oxidase bd (ubiquinol-8: 2 protons) (CYTBD), EC 1.10.3.14
   2 H+ [cytosol] + 0.5 O2 [cytosol] + Ubiquinol-8 [cytosol] -> H2O [cytosol] + 2 H+ [extracellular space] + Ubiquinone-8 [cytosol]
   Genes: 1169284.3.2011_19.peg or 1169284.3.2012.peg

3. frdo (FRDO), EC 1.18.1.2
   Reduced ferredoxin + NADP+ -> Oxidized ferredoxin + H+ + NADPH  (cytosol)

4. hydrogenase (ubiquinone-8: 2 protons) (HYD1), EC 1.12.99.6
   Hydrogen [cytosol] + 2 H+ [cytosol] + Ubiquinone-8 [cytosol] -> 2 H+ [extracellular space] + Ubiquinol-8 [cytosol]
   Genes: unknown genes and WM9_RS16035 and unknown genes

5. NADH dehydrogenase (ubiquinone-8 ) (NADH5), EC 1.6.5.3
   H+ + NADH + Ubiquinone-8 -> NAD+ + Ubiquinol-8  (cytosol)
   Genes: WM9_RS07765 or WM9_RS16005

6. cytochrome oxidase bd (menaquinol-8: 2 protons) (CYTBD2), EC 1.10.3.12
   2 H+ [cytosol] + Menaquinol 8 [cytosol] + 0.5 O2 [cytosol] -> H2O [cytosol] + 2 H+ [extracellular space] + Menaquinone 8 [cytosol]
   Genes: 1169284.3.2011_19.peg or 1169284.3.2012.peg

7. NADH dehydrogenase (menaquinone-8 & 0 protons) (NADH10), EC 1.6.5.3
   H+ + Menaquinone 8 + NADH -> Menaquinol 8 + NAD+  (cytosol)
   Genes: WM9_RS07765 or WM9_RS16005

8. Trimethylamine N-oxide reductase (menaquinol 8) (TMAOR1), EC 1.6.6.9
   H+ + Menaquinol 8 + Trimethylamine N-oxide -> H2O + Menaquinone 8 + trimethylamine  (cytosol)

9. bio1
   0.0079397 10-Formyltetrahydrofolate + 0.0079397 2-Demethylmenaquinone 8 + 0.0079397 5-Methyltetrahydrofolate + 0.0079397 acyl carrier protein + 0.0018061 Peptidoglycan polymer (n subunits) + 0.0079397 Adenosylcobalamin + 0.0018061 Anteisoheptadecanoyllipoteichoic acid (n=24), linked, unsubstituted + 0.0018061 Anteisoheptadecanoyllipoteichoic acid (n=24), linked, N-acetyl-D-glucosamine + 0.0018061 Anteisoheptadecanoyllipoteichoic acid (n=24), linked, D-alanine substituted + 0.0018061 Anteisoheptadecanoyllipoteichoic acid (n=24), linked, glucose substituted + 0.26756 L-alanine + 0.0079397 S-Adenosyl-L-methionine + 0.1934 L-arginine + 0.14833 L-asparagine + 0.14833 L-aspartate + 41.2914 ATP + 0.0079397 calcium(2+) + 0.0079397 Chloride + 0.0085871 cardiolipin (tetraoctadecanoyl, n-C18:0) + 0.0085871 cardiolipin (14-methyl-hexadecanoyl, anteiso-C17) + 0.0085871 cardiolipin (15-methyl-hexadecanoyl, iso-C17) + 0.0079397 CoA + 0.0079397 Co2+ + 0.026124 CTP + 0.0079397 Cu2+ + 0.056954 L-cysteine + 0.016637 dATP + 0.01024 dCTP + 0.01024 dGTP + DNA replication + 0.016637 dTTP + 0.0079397 FAD + 0.0079397 Fe2+ + 0.0079397 Fe3+ + 0.261 L-glutamine + 0.261 L-glutamate + 0.40933 Glycine + 0.0018061 glycerol teichoic acid (n=45), linked, unsubstituted + 0.0018061 glycerol teichoic acid (n=45), linked, D-ala substituted + 0.0018061 glycerol teichoic acid (n=45), linked, glucose substituted + 0.0079397 Reduced glutathione + 0.042403 GTP + 41.257 H+ + 0.081948 L-histidine + 0.0018061 Isoheptadecanoyllipoteichoic acid (n=24), linked, unsubstituted + 0.0018061 Isoheptadecanoyllipoteichoic acid (n=24), linked, N-acetyl-D-glucosamine + 0.0018061 Isoheptadecanoyllipoteichoic acid (n=24), linked, D-alanine substituted + 0.0018061 Isoheptadecanoyllipoteichoic acid (n=24), linked, glucose substituted + 0.27043 L-isoleucine + 0.0079397 potassium + 0.34746 L-leucine + 0.3237 L-lysine + 0.1135 L-methionine + 0.0079397 magnesium + 0.0079397 Mn2+ + 0.0079397 Menaquinone 8 + 0.0079397 NAD+ + 0.0079397 NADP+ + 0.0085871 phosphatidylethanolamine (dioctadecanoyl, n-C18:0) + 0.0085871 Phosphatidylethanolamine (14-methyl-hexadecanoyl, anteiso-C17) + 0.0085871 Phosphatidylethanolamine (15-methyl-hexadecanoyl, iso-C17) + 0.0085871 Phosphatidylglycerol (dioctadecanoyl, n-C18:0) + 0.0085871 Phosphatidylglycerol (14-methyl-hexadecanoyl, anteiso-C17) + 0.0085871 Phosphatidylglycerol (15-methyl-hexadecanoyl, iso-C17) + 0.17619 L-phenylalanine + 0.0079397 Protoheme + 0.16103 L-proline + Protein biosynthesis + 0.0079397 Putrescine + 0.0079397 Pyridoxal 5-phosphate + 0.0079397 Ubiquinone-8 + 0.0079397 Riboflavin + RNA transcription + 0.21675 L-serine + 0.0079397 Siroheme + 0.0079397 sulfate + 0.0079397 Spermidine + 0.0018061 Stearoyllipoteichoic acid (n=24), linked, unsubstituted + 0.0018061 Stearoyllipoteichoic acid (n=24), linked, N-acetyl-D-glucosamine + 0.0018061 Stearoyllipoteichoic acid (n=24), linked, D-alanine substituted + 0.0018061 Stearoyllipoteichoic acid (n=24), linked, glucose substituted + 0.0018061 minor teichoic acid (acetylgalactosamine glucose phosphate, n=30) + 0.0079397 5,6,7,8-Tetrahydrofolate + 0.0079397 Thiamine diphosphate + 0.18684 L-threonine + 0.054496 L-tryptophan + 0.11104 L-tyrosine + 0.0018061 Undecaprenyl diphosphate + 0.028225 UTP + 0.30772 L-valine + 0.0079397 Zinc -> 0.0072242 Peptidoglycan polymer (n-1 subunits) + 41.257 ADP + 0.0079397 apoprotein + Produced biomass + 0.0079397 Cobinamide + 0.0079397 5,6-Dimethylbenzimidazole + 45.354 H2O + 41.2491 phosphate + 0.1849 Diphosphate  (cytosol)

10. NADH dehydrogenase (demethylmenaquinone-8 & 0 protons) (NADH9), EC 1.6.5.3
   2-Demethylmenaquinone 8 + H+ + NADH -> 2-Demethylmenaquinol 8 + NAD+  (cytosol)
   Genes: WM9_RS07765 or WM9_RS16005

11. Trimethylamine N-oxide reductase (demethylmenaquinol 8) (TMAOR2), EC 1.6.6.9
   2-Demethylmenaquinol 8 + H+ + Trimethylamine N-oxide -> 2-Demethylmenaquinone 8 + H2O + trimethylamine  (cytosol)

Genes: WM9_RS17650, WM9_RS17635, WM9_RS17630, WM9_RS17645, WM9_RS17640, 1169284.3.2011_19.peg, 1169284.3.2012.peg, WM9_RS16035, WM9_RS07765, WM9_RS16005